# Glycerophospholipid metabolism - Streptomyces malaysiensis subsp. malaysiensis CGMCC0516
KEGG pathway sauo00564
Organism: Streptomyces malaysiensis subsp. malaysiensis CGMCC0516 (Prokaryotes > Bacteria > Actinomycetota > Streptomyces)
Projected from a reference pathway through KEGG orthologs, so not all of it need apply to this organism.
Only part of this genome's gene assignments is listed here.
Class: Metabolism > Lipid metabolism

## Phosphatidylethanolamine (PE) biosynthesis, PA => PS => PE (module M00093, complete in this genome)
1) Phosphatidate => CDP-diacylglycerol. CTP + Phosphatidate <=> Diphosphate + CDP-diacylglycerol (R01799, EC 2.7.7.41). Catalysed by phosphatidate cytidylyltransferase: BV401_22065, BV401_31785.
2) CDP-diacylglycerol => Phosphatidylserine. CDP-diacylglycerol + L-Serine <=> CMP + Phosphatidylserine (R01800, EC 2.7.8.8). Catalysed by CDP-diacylglycerol---serine O-phosphatidyltransferase: BV401_34270.
3) Phosphatidylserine => Phosphatidylethanolamine. Phosphatidylserine <=> Phosphatidylethanolamine + CO2 (R02055, EC 4.1.1.65). Catalysed by phosphatidylserine decarboxylase: BV401_34275.

## Further reactions
Phosphatidylcholine => Choline phosphate + 1,2-Diacyl-sn-glycerol. Phosphatidylcholine + H2O <=> 1,2-Diacyl-sn-glycerol + Choline phosphate (R01312, EC 3.1.4.3). Catalysed by phospholipase C: BV401_04350, BV401_18045.
sn-Glycero-3-phosphocholine => sn-Glycerol 3-phosphate + Choline. sn-Glycero-3-phosphocholine + H2O <=> Choline + sn-Glycerol 3-phosphate (R01030, EC 3.1.4.46). Catalysed by glycerophosphoryl diester phosphodiesterase: BV401_07875, BV401_13005, BV401_14465, BV401_22615, BV401_31860, BV401_36110.
sn-Glycerol 3-phosphate <=> Glycerone phosphate. sn-Glycerol 3-phosphate + NAD+ <=> Glycerone phosphate + NADH + H+ (R00842, EC 1.1.1.94). Catalysed by glycerol-3-phosphate dehydrogenase (NAD(P)+): BV401_31495.
1-Acyl-sn-glycerol 3-phosphate => Phosphatidate. Phosphatidate + CoA <=> 1-Acyl-sn-glycerol 3-phosphate + Acyl-CoA (R02241, EC 2.3.1.51). Catalysed by 1-acyl-sn-glycerol-3-phosphate acyltransferase: BV401_12025, BV401_13755, BV401_22060, BV401_36105.
Glycerone phosphate => sn-Glycerol 1-phosphate. sn-Glycerol 1-phosphate + NAD+ <=> Glycerone phosphate + NADH + H+ (R05679, EC 1.1.1.261). Catalysed by glycerol-1-phosphate dehydrogenase [NAD(P)+]: BV401_35650.
3-(O-Geranylgeranyl)-sn-glycerol 1-phosphate => 2,3-Bis-(O-geranylgeranyl)-sn-glycerol 1-phosphate. Geranylgeranyl diphosphate + 3-(O-Geranylgeranyl)-sn-glycerol 1-phosphate <=> Diphosphate + 2,3-Bis-(O-geranylgeranyl)-sn-glycerol 1-phosphate (R04520, EC 2.5.1.42). Catalysed by geranylgeranylglycerol-phosphate geranylgeranyltransferase: BV401_04850.
Glycerone phosphate => sn-Glycerol 1-phosphate. sn-Glycerol 1-phosphate + NADP+ <=> Glycerone phosphate + NADPH + H+ (R05680, EC 1.1.1.261). Catalysed by glycerol-1-phosphate dehydrogenase [NAD(P)+]: BV401_35650.
sn-Glycerol 3-phosphate <=> Glycerone phosphate. sn-Glycerol 3-phosphate + NADP+ <=> Glycerone phosphate + NADPH + H+ (R00844, EC 1.1.1.94). Catalysed by glycerol-3-phosphate dehydrogenase (NAD(P)+): BV401_31495.
sn-Glycerol 3-phosphate <=> Glycerone phosphate. sn-Glycerol 3-phosphate + FAD <=> Glycerone phosphate + FADH2 (R00848, EC 1.1.5.3). Catalysed by glycerol-3-phosphate dehydrogenase: BV401_02215, BV401_11120, BV401_26535, BV401_40540.
Phosphatidylethanolamine => Ethanolamine phosphate + 1,2-Diacyl-sn-glycerol. Phosphatidylethanolamine + H2O <=> 1,2-Diacyl-sn-glycerol + Ethanolamine phosphate (R02052, EC 3.1.4.3). Catalysed by phospholipase C: BV401_04350, BV401_18045.
sn-Glycero-3-phosphoethanolamine => Ethanolamine + sn-Glycerol 3-phosphate. sn-Glycero-3-phosphoethanolamine + H2O <=> Ethanolamine + sn-Glycerol 3-phosphate (R01470, EC 3.1.4.46). Catalysed by glycerophosphoryl diester phosphodiesterase: BV401_07875, BV401_13005, BV401_14465, BV401_22615, BV401_31860, BV401_36110.
CDP-diacylglycerol => Phosphatidylglycerophosphate. CDP-diacylglycerol + sn-Glycerol 3-phosphate <=> CMP + Phosphatidylglycerophosphate (R01801, EC 2.7.8.5). Catalysed by CDP-diacylglycerol---glycerol-3-phosphate 3-phosphatidyltransferase: BV401_22070, BV401_32270, BV401_36375.
Phosphatidylglycerol => 1,2-Diacyl-sn-glycerol + 1,2-Diacyl-sn-glycerol. Phosphatidylglycerol + H2O <=> 1,2-Diacyl-sn-glycerol + sn-Glycerol 3-phosphate (R02027, EC 3.1.4.3). Catalysed by phospholipase C: BV401_04350, BV401_18045.
CDP-diacylglycerol + Phosphatidylglycerol => Cardiolipin. Phosphatidylglycerol + CDP-diacylglycerol <=> Cardiolipin + CMP (R02030, EC 2.7.8.41). Catalysed by cardiolipin synthase (CMP-forming): BV401_07145.

## Modules complete in this genome
Phosphatidylethanolamine (PE) biosynthesis, PA => PS => PE (M00093)
